Streptomycin biosynthesis in Lactiplantibacillus plantarum
Subsystem of Lactobacillus plantarum strain ATCC 8014 (Tjmoutinho/Lactobacillus), a genome-scale metabolic model of Lactiplantibacillus plantarum. It holds 7 reactions and 8 genes.
The model file names no subsystems; reactions are grouped by the subsystem or pathway that their identifiers have in BiGG, VMH, KEGG or MetaCyc, so a group may be only a fragment of its pathway.

1. dTTP:alpha-D-glucose-1-phosphate thymidylyltransferase, EC 2.7.7.24
   Glucose-1-phosphate + TTP ⇌ PPi + dTDPglucose  (cytosol)
   Genes: 1590_._619_._peg_._1096

2. dTDPglucose 4,6-hydro-lyase, EC 4.2.1.46
   dTDPglucose → H2O + dTDP-4-oxo-6-deoxy-D-glucose  (cytosol)
   Genes: 1590_._619_._peg_._1098

3. dTDP-4-dehydro-6-deoxy-D-glucose 3,5-epimerase, EC 5.1.3.13
   dTDP-4-oxo-6-deoxy-D-glucose ⇌ dTDP-4-oxo-L-rhamnose  (cytosol)
   Genes: 1590_._619_._peg_._1097

4. dTDP-6-deoxy-L-mannose:NADP+ 4-oxidoreductase, EC 1.1.1.133
   NADP + dTDP-rhamnose ⇌ NADPH + H+ + dTDP-4-oxo-L-rhamnose  (cytosol)
   Genes: 1590_._619_._peg_._1099 or 1590_._619_._peg_._1099

5. 1D-myo-Inositol 3-phosphate phosphohydrolase, EC 3.1.3.25
   H2O + Inositol 3-phosphate → Phosphate + L-Inositol  (cytosol)
   Genes: 1590_._619_._peg_._1899

6. ATP:streptomycin 6-phosphotransferase, EC 2.7.1.72
   ATP + Streptomycin ⇌ ADP + Streptomycin 6-phosphate  (cytosol)
   Genes: 1590_._619_._peg_._1190 or 1590_._619_._peg_._889

7. ATP:D-glucose 6-phosphotransferase, EC 2.7.1.1, 2.7.1.2
   ATP + D-Glucose ⇌ ADP + H+ + D-glucose-6-phosphate  (cytosol)
   Genes: 1590_._619_._peg_._1392

Genes: 1590_._619_._peg_._1097, 1590_._619_._peg_._1098, 1590_._619_._peg_._1096, 1590_._619_._peg_._1899, 1590_._619_._peg_._1190, 1590_._619_._peg_._889, 1590_._619_._peg_._1392, 1590_._619_._peg_._1099